One subsystem of AGORA2 Pseudomonas aeruginosa 39016, a genome-scale metabolic model of Pseudomonas aeruginosa 39016, version 2.01: 3 reactions and 6 genes.
Reactions are grouped by the subsystem they have in other AGORA2 strains.

1. 2-Dehydro-3-deoxy-L-arabinonate hydro-lyase, EC 4.2.1.43
   2-Dehydro-3-deoxy-L-pentonate → 2,5-Dioxopentanoate + Water  (cytoplasm)
   Genes: PA39016_RS31330 or PA39016_RS31325 or WP_003096890.1

2. 2,5-diketo-D-gluconate reductase (NADPH)
   2,5-diketo-D-gluconate + proton + Nicotinamide adenine dinucleotide phosphate - reduced ⇌ 5-Dehydro-D-gluconate + Nicotinamide adenine dinucleotide phosphate  (cytoplasm)
   Genes: WP_003089278.1

3. galactarate dehydratase, EC 4.2.1.42
   D-Galactarate → 5-Dehydro-4-deoxy-D-glucarate + Water  (cytoplasm)
   Genes: WP_003096179.1 or PA39016_RS29800

Subsystem: Ascorbate and aldarate metabolism